Histidine metabolism in Escherichia coli 88 0221
Subsystem of AGORA2 Escherichia coli 88 0221, a genome-scale metabolic model of Escherichia coli 88 0221, version 2.01. It holds 17 reactions and 21 genes.

1. ATP phosphoribosyltransferase, EC 2.4.2.17
   ATP + 5-Phospho-alpha-D-ribose 1-diphosphate -> Diphosphate + 1-(5-Phosphoribosyl)-ATP  (cytosol)
   Genes: 1005397.3.2628_1.peg
   MetaNetX MNXR68424

2. phosphoribosyl-ATP pyrophosphatase, EC 3.6.1.31
   Water + 1-(5-Phosphoribosyl)-ATP -> proton + Diphosphate + 1-(5-Phosphoribosyl)-AMP  (cytosol)
   Genes: 1005397.3.2635_5_4.peg
   MetaNetX MNXR4426

3. phosphoribosyl-AMP cyclohydrolase, EC 3.5.4.19
   Water + 1-(5-Phosphoribosyl)-AMP -> 1-(5-Phosphoribosyl)-5-[(5-phosphoribosylamino)methylideneamino]imidazole-4-carboxamide  (cytosol)
   Genes: 1005397.3.2635_5_4.peg
   MetaNetX MNXR4424

4. 1-(5-phosphoribosyl)-5-[(5-phosphoribosylamino)methylideneamino)imidazole-4-carboxamide isomerase, EC 5.3.1.16
   1-(5-Phosphoribosyl)-5-[(5-phosphoribosylamino)methylideneamino]imidazole-4-carboxamide <-> 5-[(5-phospho-1-deoxyribulos-1-ylamino)methylideneamino]-1-(5-phosphoribosyl)imidazole-4-carboxamide  (cytosol)
   Genes: 1005397.3.2633_6.peg
   MetaNetX MNXR4439

5. Imidazole-glycerol-3-phosphate synthase, EC 2.4.2.-
   L-glutamine + 5-[(5-phospho-1-deoxyribulos-1-ylamino)methylideneamino]-1-(5-phosphoribosyl)imidazole-4-carboxamide -> 5-Amino-1-(5-Phospho-D-ribosyl)imidazole-4-carboxamide + D-erythro-1-(Imidazol-4-yl)glycerol 3-phosphate + L-glutamate + proton  (cytosol)
   Genes: 1005397.3.2632_7.peg
   MetaNetX MNXR31741

6. imidazoleglycerol-phosphate dehydratase, EC 4.2.1.19
   D-erythro-1-(Imidazol-4-yl)glycerol 3-phosphate -> Water + 3-(Imidazol-4-yl)-2-oxopropyl phosphate  (cytosol)
   Genes: 1005397.3.2631_11_8.peg
   MetaNetX MNXR3090

7. Histidinol-phosphate aminotransferase (EC 2.6.1.9)
   2-Oxoglutarate + L-Histidinol phosphate <-> L-glutamate + 3-(Imidazol-4-yl)-2-oxopropyl phosphate  (cytosol)
   Genes: 1005397.3.2630_9.peg
   MetaNetX MNXR31722

8. formimidoylglutamase, EC 3.5.3.8
   N-Formimidoyl-L-glutamate + Water + proton -> Formamide + L-glutamate  (cytosol)
   Genes: BD07_RS01065
   MetaNetX MNXR33152

9. histidinol-phosphatase, EC 3.1.3.15
   Water + L-Histidinol phosphate -> L-Histidinol + hydrogenphosphate  (cytosol)
   Genes: 1005397.3.2631_11_8.peg
   MetaNetX MNXR2969

10. histidinol dehydrogenase, EC 1.1.1.23
   Water + L-Histidinol + 2 Nicotinamide adenine dinucleotide -> 3 proton + L-histidine + 2 Nicotinamide adenine dinucleotide - reduced  (cytosol)
   Genes: 1005397.3.2629_15.peg
   MetaNetX MNXR2968

11. Histidase, EC 4.3.1.3
   L-histidine -> Ammonium + Urocanate  (cytosol)
   Genes: BD07_RS28030 or WP_001301840.1
   MetaNetX MNXR83116

12. Histidine Decarboxylase, EC 4.1.1.22, 4.1.1.28
   proton + L-histidine -> Carbon dioxide + Histamine  (cytosol)
   Genes: BD07_RS01300 or WP_001005582.1
   Rhea 20843; KEGG R01167; MetaNetX MNXR100581

13. L-histidinol:NAD+ oxidoreductase
   L-Histidinol + Nicotinamide adenine dinucleotide <-> proton + L-Histidinal + Nicotinamide adenine dinucleotide - reduced  (cytosol)
   Genes: (WP_001302028.1 or BD07_RS11325) or (WP_001302028.1 or BD07_RS11325)
   MetaNetX MNXR58251

14. L-histidinal:NAD+ oxidoreductase
   Water + L-Histidinal + Nicotinamide adenine dinucleotide -> 2 proton + L-histidine + Nicotinamide adenine dinucleotide - reduced  (cytosol)
   Genes: (BD07_RS11325 or WP_001302028.1) or (BD07_RS11325 or WP_001302028.1)
   MetaNetX MNXR59227

15. Imidazole Acetaldeyde Dehydrogenase, EC 1.2.1.3
   Water + imidazole-4-acetaldehyde + Nicotinamide adenine dinucleotide -> 2 proton + imidazol-4-ylacetate + Nicotinamide adenine dinucleotide - reduced  (cytosol)
   Genes: WP_000153502.1 or WP_001301920.1 or WP_000048659.1 or WP_001075666.1 or WP_000115947.1
   Rhea 31062; KEGG R04065; MetaNetX MNXR95745

16. iad[c] amidohydrolase, EC 3.5.1.4
   Water + Indole-3-acetamide -> indole-3-acetate + Ammonium  (cytosol)
   Genes: BD07_RS21380
   MetaNetX MNXR81679

17. N-Formyl-L-aspartate amidohydrolase
   Water + N-Formyl-L-aspartate <-> L-aspartate + Formate  (cytosol)
   Genes: BD07_RS12780

Genes: 1005397.3.2628_1.peg, BD07_RS01065, BD07_RS28030, WP_001301840.1, BD07_RS01300, WP_001005582.1, 1005397.3.2629_15.peg, WP_001302028.1, BD07_RS11325, 1005397.3.2631_11_8.peg, 1005397.3.2630_9.peg, 1005397.3.2632_7.peg, WP_000153502.1, WP_001301920.1, WP_000048659.1, WP_001075666.1, WP_000115947.1, BD07_RS21380, BD07_RS12780, 1005397.3.2635_5_4.peg, 1005397.3.2633_6.peg